One subsystem of blankName (saracardoso/Metabolic_Models), a genome-scale metabolic model of Homo sapiens: 30 reactions and 6 genes.

1. MAR02152, EC 2.3.1.85, 2.3.1.179
   acetyl-[ACP] + H+ + malonyl-[ACP] => [ACP] + acetoacetyl-[ACP] + CO2  (cytosol)
   Genes: OXSM or FASN
   Evidence: PMID 11750882, 4452359, 6137188, 7567999, 7834997, 8962082
   KEGG R04355; MetaNetX MNXR100912

2. MAR02153, EC 2.3.1.85, 2.3.1.86, 1.1.1.100
   acetoacetyl-[ACP] + H+ + NADPH => (R)-3-hydroxybutanoyl-[ACP] + NADP+  (cytosol)
   Genes: FASN
   Evidence: PMID 11750882, 4452359, 6137188, 7567999, 7834997, 8962082
   KEGG R04533; MetaNetX MNXR94951

3. MAR02154, EC 2.3.1.85, 4.2.1.59
   (R)-3-hydroxybutanoyl-[ACP] => but-2-enoyl-[ACP] + H2O  (cytosol)
   Genes: FASN
   Evidence: PMID 6137188, 8962082
   KEGG R04428; MetaNetX MNXR94886

4. MAR02155, EC 2.1.3.85, 1.3.1.39
   but-2-enoyl-[ACP] + H+ + NADPH => butyryl-[ACP] + NADP+  (cytosol)
   Genes: PECR or MECR or FASN
   KEGG R04430; MetaNetX MNXR108884

5. MAR02156, EC 2.3.1.85, 2.3.1.41, 2.3.1.179
   butyryl-[ACP] + H+ + malonyl-[ACP] => [ACP] + 3-oxohexanoyl-[ACP] + CO2  (cytosol)
   Genes: OXSM or FASN
   Evidence: PMID 11750882, 4452359, 6137188, 7567999, 7834997, 8962082
   KEGG R04952; MetaNetX MNXR109245

6. MAR02157, EC 2.3.1.85, 2.3.1.86, 1.1.1.100
   3-oxohexanoyl-[ACP] + H+ + NADPH => D-3-hydroxyhexanoyl-[ACP] + NADP+  (cytosol)
   Genes: FASN
   Evidence: PMID 11750882, 4452359, 6137188, 7567999, 7834997, 8962082
   KEGG R04953; MetaNetX MNXR94952

7. MAR02158, EC 2.3.1.85, 4.2.1.59
   D-3-hydroxyhexanoyl-[ACP] => (2E)-hexenoyl-[ACP] + H2O  (cytosol)
   Genes: FASN
   Evidence: PMID 7567999
   KEGG R04954; MetaNetX MNXR94887

8. MAR02159, EC 2.3.1.85, 1.3.1.39
   (2E)-hexenoyl-[ACP] + H+ + NADPH => hexanoyl-[ACP] + NADP+  (cytosol)
   Genes: FASN
   Evidence: PMID 7567999
   Rhea 41833, 41832; KEGG R04956; MetaNetX MNXR109247

9. MAR02160, EC 2.3.1.85, 2.3.1.41, 2.3.1.179
   H+ + hexanoyl-[ACP] + malonyl-[ACP] => [ACP] + 3-oxooctanoyl-[ACP] + CO2  (cytosol)
   Genes: OXSM or FASN
   Evidence: PMID 11750882, 4452359, 6137188, 7567999, 7834997, 8962082
   KEGG R04957; MetaNetX MNXR109248

10. MAR02161, EC 2.3.1.85, 2.3.1.86, 1.1.1.100
   3-oxooctanoyl-[ACP] + H+ + NADPH => (R)-3-hydroxyoctanoyl-[ACP] + NADP+  (cytosol)
   Genes: FASN
   Evidence: PMID 11750882, 4452359, 6137188, 7567999, 7834997, 8962082
   KEGG R04536; MetaNetX MNXR94953

11. MAR02162, EC 2.3.1.85, 4.2.1.59
   (R)-3-hydroxyoctanoyl-[ACP] => (2E)-octenoyl-[ACP] + H2O  (cytosol)
   Genes: FASN
   Evidence: PMID 7567999
   KEGG R04537; MetaNetX MNXR94888

12. MAR02163, EC 2.3.1.85, 1.3.1.39
   (2E)-octenoyl-[ACP] + H+ + NADPH => NADP+ + octanoyl-[ACP]  (cytosol)
   Genes: FASN
   Evidence: PMID 7567999
   Rhea 41849, 41848; KEGG R04959; MetaNetX MNXR109250

13. MAR02164, EC 2.3.1.85, 2.3.1.41, 2.3.1.179
   H+ + malonyl-[ACP] + octanoyl-[ACP] => [ACP] + 3-oxodecanoyl-[ACP] + CO2  (cytosol)
   Genes: OXSM or FASN
   Evidence: PMID 11750882, 4452359, 6137188, 7567999, 7834997, 8962082
   KEGG R04960; MetaNetX MNXR109251

14. MAR02165, EC 2.3.1.85, 2.3.1.86, 1.1.1.100
   3-oxodecanoyl-[ACP] + H+ + NADPH => (R)-3-hydroxydecanoyl-[ACP] + NADP+  (cytosol)
   Genes: FASN
   Evidence: PMID 11750882, 4452359, 6137188, 7567999, 7834997, 8962082
   KEGG R04534; MetaNetX MNXR94941

15. MAR02166, EC 2.3.1.85, 4.2.1.59
   (R)-3-hydroxydecanoyl-[ACP] => (2E)-decenoyl-[ACP] + H2O  (cytosol)
   Genes: FASN
   Evidence: PMID 7567999
   KEGG R04535; MetaNetX MNXR94876

16. MAR02167, EC 2.3.1.85, 1.3.1.39
   (2E)-decenoyl-[ACP] + H+ + NADPH => decanoyl-[ACP] + NADP+  (cytosol)
   Genes: FASN
   Evidence: PMID 7567999
   Rhea 41865, 41864; KEGG R04962; MetaNetX MNXR109253

17. MAR02168, EC 2.3.1.85, 2.3.1.41, 2.3.1.179
   decanoyl-[ACP] + H+ + malonyl-[ACP] => [ACP] + 3-oxododecanoyl-[ACP] + CO2  (cytosol)
   Genes: OXSM or FASN
   Evidence: PMID 11750882, 4452359, 6137188, 7567999, 7834997, 8962082
   KEGG R04963; MetaNetX MNXR109254

18. MAR02169, EC 2.3.1.85, 2.3.1.86, 1.1.1.100
   3-oxododecanoyl-[ACP] + H+ + NADPH => D-3-hydroxydodecanoyl-[ACP] + NADP+  (cytosol)
   Genes: FASN
   Evidence: PMID 11750882, 4452359, 6137188, 7567999, 7834997, 8962082
   KEGG R04964; MetaNetX MNXR94942

19. MAR02170, EC 2.3.1.85, 4.2.1.59
   D-3-hydroxydodecanoyl-[ACP] => (2E)-dodecenoyl-[ACP] + H2O  (cytosol)
   Genes: FASN
   Evidence: PMID 7567999
   KEGG R04965; MetaNetX MNXR94877

20. MAR02171, EC 2.3.1.85, 1.3.1.39
   (2E)-dodecenoyl-[ACP] + H+ + NADPH => dodecanoyl-[ACP] + NADP+  (cytosol)
   Genes: FASN
   Evidence: PMID 7567999
   Rhea 41881, 41880; KEGG R04725; MetaNetX MNXR109081

21. MAR02173, EC 2.3.1.85, 2.3.1.41, 2.3.1.179
   dodecanoyl-[ACP] + H+ + malonyl-[ACP] => [ACP] + 3-oxotetradecanoyl-[ACP] + CO2  (cytosol)
   Genes: OXSM or FASN
   Evidence: PMID 11750882, 4452359, 6137188, 7567999, 7834997, 8962082
   KEGG R04726; MetaNetX MNXR109082

22. MAR02174, EC 2.3.1.85, 2.3.1.86, 1.1.1.100
   3-oxotetradecanoyl-[ACP] + H+ + NADPH => HMA + NADP+  (cytosol)
   Genes: FASN
   Evidence: PMID 11750882, 4452359, 6137188, 7567999, 7834997, 8962082
   KEGG R04566; MetaNetX MNXR94944

23. MAR02175, EC 2.3.1.85, 4.2.1.59
   HMA => (2E)-tetradecenoyl-[ACP] + H2O  (cytosol)
   Genes: FASN
   Evidence: PMID 7567999
   KEGG R04568; MetaNetX MNXR94879

24. MAR02176, EC 2.3.1.85, 1.3.1.39
   (2E)-tetradecenoyl-[ACP] + H+ + NADPH => NADP+ + tetradecanoyl-[ACP]  (cytosol)
   Genes: FASN
   Evidence: PMID 7567999
   Rhea 41897, 41896; KEGG R04967; MetaNetX MNXR109256

25. MAR02178, EC 2.3.1.85, 2.3.1.41, 2.3.1.179
   H+ + malonyl-[ACP] + tetradecanoyl-[ACP] => [ACP] + 3-oxohexadecanoyl-[ACP] + CO2  (cytosol)
   Genes: OXSM or FASN
   Evidence: PMID 11750882, 4452359, 6137188, 7567999, 7834997, 8962082
   KEGG R04968; MetaNetX MNXR109257

26. MAR02179, EC 2.3.1.85, 2.3.1.86, 1.1.1.100
   3-oxohexadecanoyl-[ACP] + H+ + NADPH => (R)-3-hydroxypalmitoyl-[ACP] + NADP+  (cytosol)
   Genes: FASN
   Evidence: PMID 11750882, 4452359, 6137188, 7567999, 7834997, 8962082
   KEGG R04543; MetaNetX MNXR94946

27. MAR02180, EC 2.3.1.85, 4.2.1.59
   (R)-3-hydroxypalmitoyl-[ACP] => (2E)-hexadecenoyl-[ACP] + H2O  (cytosol)
   Genes: FASN
   Evidence: PMID 7567999
   KEGG R04544; MetaNetX MNXR94881

28. MAR02181, EC 2.3.1.85, 1.3.1.39
   (2E)-hexadecenoyl-[ACP] + H+ + NADPH => hexadecanoyl-[ACP] + NADP+  (cytosol)
   Genes: FASN
   Evidence: PMID 7567999
   Rhea 41913, 41912; KEGG R04970; MetaNetX MNXR109259

29. MAR04156, EC 6.4.1.2
   acetyl-CoA + ATP + HCO3- => ADP + H+ + malonyl-CoA + Pi  (cytosol)
   Genes: ACACB or ACACA
   Evidence: PMID 7732023, 16854592, 18455495, 10677481, 16721829, 17126822, 235695, 24055, 6116153, 6116159, 6116163, 6138355, 7732023, 9099716
   Rhea 11309, 11308; KEGG R00742; MetaNetX MNXR95219

30. MAR04295, EC 6.4.1.2
   acetyl-CoA + ATP + HCO3- => ADP + H+ + malonyl-CoA + Pi  (mitochondria)
   Genes: ACACB
   Evidence: PMID 10677481, 16721829, 17126822, 235695, 24055, 6116153, 6116159, 6116163, 6138355, 7732023, 9099716
   Rhea 11309, 11308; KEGG R00742; MetaNetX MNXR95219

Genes: OXSM, FASN, PECR, MECR, ACACB, ACACA

Subsystem: Fatty acid biosynthesis (even-chain)